Murein Biosynthesis in an organism or community that the file does not name
Subsystem of SRR9274663.asm1 (Gibbons-Lab/2021_microbiome_course_data), a genome-scale metabolic model of an organism or community that the file does not name. It holds 13 reactions and 7 genes.
The model file names no subsystems; reactions are grouped by the subsystem or pathway that their identifiers have in BiGG, VMH, KEGG or MetaCyc, so a group may be only a fragment of its pathway.

reaction | equation | compartment | EC | gene rule | PMID
N-Acetylneuraminate pyruvate-lyase | N-Acetyl-D-mannosamine + H2O + Phosphoenolpyruvate ⇌ N-Acetylneuraminate + Phosphate | cytosol | 2.5.1.56 | k141_41_253 | -
Murein D,D-carboxypeptidase (murein5p3p) (periplasm) | H2O + Two linked disacharide pentapeptide and tripeptide murein units (uncrosslinked, middle of chain) → D-Alanine + Two linked disacharide tetrapeptide and tripeptide murein units (uncrosslinked, middle of chain) | periplasm | 3.4.16.4 | k141_26_3 | -
Murein L,D-carboxypeptidase (murein4p3p) (periplasm) | H2O + Two linked disacharide tetrapeptide and tripeptide murein units (uncrosslinked, middle of chain) → D-Alanine + Two linked disacharide tripeptide murein units (uncrosslinked, middle of chain) | periplasm | 3.4.17.13 | - | -
Murein polymerizing transglycosylase | 2 Undecaprenyl-diphospho-N-acetylmuramoyl-(N-acetylglucosamine)-L-ala-D-glu-meso-2,6-diaminopimeloyl-D-ala-D-ala [cytosol] → 2 H+ [cytosol] + Two linked disacharide pentapeptide murein units (uncrosslinked, middle of chain) [periplasm] + 2 Undecaprenyl diphosphate [cytosol] | several | - | k141_41_81 or k141_61_79 or k141_63_24 or (k141_41_81 and k141_61_79) or (k141_61_79 and k141_63_24) | -
Murein crosslinking transpeptidase 1A:(A2pm->D-ala) (periplasm) | Two linked disacharide pentapeptide murein units (uncrosslinked, middle of chain) → D-Alanine + Two disacharide linked murein units, pentapeptide crosslinked tetrapeptide (A2pm->D-ala) (middle of chain) | periplasm | - | k141_129_7 or k141_138_13 or k141_41_81 or k141_63_24 or (k141_138_13 and k141_41_81) or (k141_138_13 and k141_63_24) | -
Murein D,D-carboxypeptidase (murein5px4p) (periplasm) | H2O + Two disacharide linked murein units, pentapeptide crosslinked tetrapeptide (A2pm->D-ala) (middle of chain) → D-Alanine + Two disacharide linked murein units, tetrapeptide corsslinked tetrapeptide (A2pm->D-ala) (middle of chain) | periplasm | 3.4.16.4 | k141_26_3 | -
Murein crosslinking transpeptidase 1B:(A2pm->A2pm) (periplasm) | Two linked disacharide pentapeptide murein units (uncrosslinked, middle of chain) → D-Alanyl-D-alanine + Two disacharide linked murein units, pentapeptide corsslinked tripeptide (A2pm->A2pm) (middle of chain) | periplasm | - | k141_138_13 or k141_41_81 or k141_63_24 | -
Murein D,D-carboxypeptidase (murein5p5p) (periplasm) | H2O + Two linked disacharide pentapeptide murein units (uncrosslinked, middle of chain) → D-Alanine + Two linked disacharide pentapeptide and tetrapeptide murein units (uncrosslinked, middle of chain) | periplasm | 3.4.16.4 | k141_26_3 | -
Murein D,D-carboxypeptidase (murein5p4p) (periplasm) | H2O + Two linked disacharide pentapeptide and tetrapeptide murein units (uncrosslinked, middle of chain) → D-Alanine + Two linked disacharide tetrapeptide murein units (uncrosslinked, middle of chain) | periplasm | 3.4.16.4 | k141_26_3 | -
Murein L,D-carboxypeptidase (murein4p4p) (periplasm) | H2O + Two linked disacharide tetrapeptide murein units (uncrosslinked, middle of chain) → D-Alanine + Two linked disacharide tetrapeptide and tripeptide murein units (uncrosslinked, middle of chain) | periplasm | 3.4.17.13 | - | -
Murein polymerizing transglycosylase 2 (three linked units) | Two linked disacharide pentapeptide murein units (uncrosslinked, middle of chain) [periplasm] + Undecaprenyl-diphospho-N-acetylmuramoyl-(N-acetylglucosamine)-L-ala-D-glu-meso-2,6-diaminopimeloyl-D-ala-D-ala [cytosol] → H+ [cytosol] + Three linked disacharide pentapeptide murein units (uncrosslinked, middle of chain) [periplasm] + Undecaprenyl diphosphate [cytosol] | several | - | k141_41_81 or k141_61_79 or k141_63_24 or (k141_41_81 and k141_61_79) or (k141_61_79 and k141_63_24) | -
Murein crosslinking transpeptidase 1A:(A2pm->D-ala) (periplasm) | Three linked disacharide pentapeptide murein units (uncrosslinked, middle of chain) → 2 D-Alanine + Three disacharide linked murein units (pentapeptide crosslinked tetrapeptide (A2pm->D-ala) tetrapeptide corsslinked tetrapeptide (A2pm->D-ala)) (middle of chain) | periplasm | - | k141_129_7 or k141_138_13 or k141_41_81 or k141_63_24 or (k141_138_13 and k141_41_81) or (k141_138_13 and k141_63_24) | -
Murein D,D-carboxypeptidase (murein5px4px4p) (periplasm) | H2O + Three disacharide linked murein units (pentapeptide crosslinked tetrapeptide (A2pm->D-ala) tetrapeptide corsslinked tetrapeptide (A2pm->D-ala)) (middle of chain) → D-Alanine + Three disacharide linked murein units (tetrapeptide crosslinked tetrapeptide (A2pm->D-ala) & tetrapeptide corsslinked tetrapeptide (A2pm->D-ala)) (middle of chain) | periplasm | 3.4.16.4 | k141_26_3 | -